342617.7 (emmamglass/PATHGENN): Purine metabolism
Organism: Streptococcus agalactiae CJB111
87 reactions and 100 genes.
The model file names no subsystems; reactions are grouped by the subsystem or pathway that their identifiers have in BiGG, VMH, KEGG or MetaCyc, so a group may be only a fragment of its pathway.
Gene identifiers with a prefix, such as sag:SAG0787, appear to be sequence matches in KEGG and can belong to other species.

- PPi → dATP in the cytosol. Deoxyadenosine 5'-Triphosphate:Dna Deoxynucleotidyltransferase (Dna-Directed) (EC 2.7.7.7), encoded by sag:SAG0787 or sag:SAG0389 or san:gbs1625 or rbar:AWN76_001780 or sak:SAK_1773 or rrs:RoseRS_1899 or sagm:BSA_19280 or sag:SAG0828 or sag:SAG0939 or hcv:FTV88_1571 or salq:SYNTR_2004 or sak:SAK_1324 or sag:SAG0002 or epo:Epro_0972.
- ATP + trdrd ⇌ H2O + dATP + trdox in the cytosol. 2'-Deoxyadenosine 5'-Triphosphate:Oxydized-Thioredoxin 2'-Oxidoreductase (EC 1.17.4.2), encoded by cst:CLOST_2257.
- ATP + dADP ⇌ ADP + dATP in the cytosol. Dadp Phosphotransferase (EC 2.7.4.6), encoded by sag:SAG0905.
- Phosphoenolpyruvate + H+ + dADP ⇌ Pyruvate + dATP in the cytosol. dATP:pyruvate 2-O-phosphotransferase (EC 2.7.1.40), encoded by sag:SAG0941.
- GDP + Phosphoenolpyruvate + H+ ⇌ Pyruvate + GTP in the cytosol. GTP:pyruvate 2-O-phosphotransferase (EC 2.7.1.40), encoded by sag:SAG0941.
- Phosphoenolpyruvate + H+ + dGDP ⇌ Pyruvate + dGTP in the cytosol. dATP:pyruvate O2-phosphotransferase (EC 2.7.1.40), encoded by sag:SAG0941.
- H2O + dGTP → PPi + 2 H+ + dGMP in the cytosol. 2'-Deoxyguanosine 5'-triphosphate diphosphohydrolase (EC 3.6.1.-, 3.6.1.19), encoded by ntr:B0W44_04475 or sag:SAG1599.
- dGMP + ATP + H+ ⇌ dGDP + ADP in the cytosol. Dgmp Phosphotransferase (EC 2.7.4.12, 2.7.4.8), encoded by sag:SAG0313.
- GDP + trdrd ⇌ H2O + dGDP + trdox in the cytosol. 2'-Deoxyguanosine 5'-diphosphate:oxidized-thioredoxin (EC 1.17.4.1), encoded by sage:EN72_02505 or abi:Aboo_1160 or sag:SAG0819 or sag:SAG0418 or jpo:G7058_09485 or sagm:BSA_9060.
- ATP + dGDP ⇌ ADP + dGTP in the cytosol. Dgdp Phosphotransferase (EC 2.7.4.6), encoded by sag:SAG0905.
- GTP + trdrd ⇌ H2O + dGTP + trdox in the cytosol. 2'-Deoxyguanosine 5'-Triphosphate:Oxydized-Thioredoxin 2'-Oxidoreductase (EC 1.17.4.2), encoded by cst:CLOST_2257.
- ADP + trdrd ⇌ dADP + H2O + trdox in the cytosol. 2'-Deoxyadenosine 5'-diphosphate:oxidized-thioredoxin (EC 1.17.4.1), encoded by sage:EN72_02505 or abi:Aboo_1160 or sag:SAG0819 or sag:SAG0418 or jpo:G7058_09485 or sagm:BSA_9060.
- ATP + H+ + dAMP ⇌ ADP + dADP in the cytosol. Atp:Damp Phosphotransferase (EC 2.7.4.11, 2.7.4.3), encoded by sag:SAG0079.
- H2O + dGMP → Deoxyguanosine + Phosphate in the cytosol. 2'-Deoxyguanosine 5'-monophosphate phosphohydrolase (EC 3.1.3.5), encoded by llm:llmg_0192 or bih:BIP78_1623 or sagm:BSA_14120 or paee:R70331_06225.
- PPi → dGTP in the cytosol. Deoxyguanosine 5'-Triphosphate:Dna Deoxynucleotidyltransferase (Dna-Directed) (EC 2.7.7.7), encoded by sag:SAG0787 or sag:SAG0389 or san:gbs1625 or rbar:AWN76_001780 or sak:SAK_1773 or rrs:RoseRS_1899 or sagm:BSA_19280 or sag:SAG0828 or sag:SAG0939 or hcv:FTV88_1571 or salq:SYNTR_2004 or sak:SAK_1324 or sag:SAG0002 or epo:Epro_0972.
- Phosphate → GDP in the cytosol. Polyribonucleotide:Phosphate Guanylyltransferase (EC 2.7.7.8), encoded by cso:CLS_37830 or sdq:SDSE167_0266 or sak:SAK_0266.
- Phosphate → ADP in the cytosol. Polyribonucleotide:Phosphate Adenylyltransferase (EC 2.7.7.8), encoded by cso:CLS_37830 or sdq:SDSE167_0266 or sak:SAK_0266.
- ATP → cAMP + PPi + H+ in the cytosol. Adenylate Cyclase, Nucleus (EC 4.6.1.1), encoded by mtun:MTUNDRAET4_3141 or arp:NIES39_E02730 or dfl:DFE_0830 or lfs:HFV01_24045 or moc:BB934_28650 or aba:Acid345_2395 or rga:RGR602_CH00817 or ter:Tery_3412 or bof:FQV39_14950.
- GTP → cGMP + PPi + H+ in the cytosol. Guanylate Cyclase, Nucleus (EC 4.6.1.1, 4.6.1.2), encoded by mtun:MTUNDRAET4_3141 or arp:NIES39_E02730 or dfl:DFE_0830 or lfs:HFV01_24045 or moc:BB934_28650 or aba:Acid345_2395 or rga:RGR602_CH00817 or ter:Tery_3412 or bof:FQV39_14950.
- 5-Amino-4-imidazolecarboxyamide + PRPP → AICAR + PPi + H+ in the cytosol. 1-(5'-Phosphoribosyl)-5-Amino-4-Imidazolecarboxamide:Pyrophosphate Phosphoribosyltransferase (EC 2.4.2.7), encoded by syf:Synpcc7942_2454 or sag:SAG1205.
- SAICAR ⇌ Fumarate + AICAR in the cytosol. 6-N-(1,2-Dicarboxyethyl)Amp Amp-Lyase (EC 4.3.2.2), encoded by sag:SAG0047.
- Adenylosuccinate ⇌ AMP + Fumarate in the cytosol. 6-N-(1,2-dicarboxyethyl)AMP AMP-lyase (EC 4.3.2.2), encoded by sag:SAG0047.
- 10-Formyltetrahydrofolate + AICAR ⇌ FAICAR + Tetrahydrofolate in the cytosol. 10-Formyltetrahydrofolate:5'-phosphoribosyl-5-amino-4- (EC 2.1.2.3), encoded by sag:SAG0030.
- 10-Formyltetrahydrofolate + GAR ⇌ H+ + Tetrahydrofolate + N-Formyl-GAR in the cytosol. Phosphoribosylglycinamide Formyltransferase (EC 2.1.2.2), encoded by san:gbs0027.
- H2O + ATP + L-Glutamine + N-Formyl-GAR → ADP + Phosphate + L-Glutamate + H+ + 5'-Phosphoribosylformylglycinamidine in the cytosol. Phosphoribosylformylglycinamidine Synthase (EC 6.3.5.3), encoded by san:gbs0024.
- 5'-Phosphoribosylformylglycinamidine + ATP ⇌ AIR + ADP + Phosphate + H+ in the cytosol. Phosphoribosylformylglycinamidine Cyclo-Ligase (EC 6.3.3.1), encoded by san:gbs0026 or bpro:PMF13cell1_05378.
- ATP + H2CO3 + AIR → 5-phosphoribosyl-5-carboxyaminoimidazole + ADP + Phosphate + 2 H+ in the cytosol. 5-Amino-1-(5-Phospho-D-Ribosyl)Imidazole:Carbon-Dioxide Ligase (Adp-Forming) (EC 6.3.4.18), encoded by sag:SAG0045.
- FAICAR → H2O + IMP in the cytosol. IMP 1,2-hydrolase (decyclizing) (EC 2.1.2.3, 3.5.4.10), encoded by sag:SAG0030.
- GTP + L-Aspartate + IMP → Phosphate + GDP + Adenylosuccinate + 2 H+ in the cytosol. ADENYLOSUCCINATE-SYNTHASE-RXN (EC 6.3.4.4), encoded by sak:SAK_1838.
- H2O + IMP ⇌ Inosine + Phosphate in the cytosol. 5'-AMP nucleotidase (EC 3.1.3.5, 3.1.3.99), encoded by llm:llmg_0192 or bih:BIP78_1623 or sagm:BSA_14120 or paee:R70331_06225.
- H2O + Inosine ⇌ HYXN + beta-D-Ribofuranose in the cytosol. Inosinase (EC 3.2.2.1, 3.2.2.2), encoded by sag:SAG0528.
- HYXN + PRPP → PPi + H+ + IMP in the cytosol. Hypoxanthine Phosphoribosyltransferase (EC 2.4.2.8), encoded by sag:SAG0015.
- H2O + NAD + IMP ⇌ NADH + H+ + XMP in the cytosol. IMP dehydrogenase (EC 1.1.1.205), encoded by sag:SAG2159 or acf:AciM339_0729 or mvu:Metvu_1243.
- NH3 + XMP + ATP → GMP + PPi + AMP + 3 H+ in the cytosol. Gmp Synthetase (EC 6.3.4.1, 6.3.5.2), encoded by chv:CHELV3228_0390 or sag:SAG0967.
- ATP + H+ + GMP ⇌ ADP + GDP in the cytosol. Guanylate Kinase (EC 2.7.4.8), encoded by sag:SAG0313.
- H2O + GMP ⇌ Guanosine + Phosphate in the cytosol. 5'-AMP nucleotidase (EC 3.1.3.5), encoded by llm:llmg_0192 or bih:BIP78_1623 or sagm:BSA_14120 or paee:R70331_06225.
- H2O + Guanosine ⇌ Guanine + beta-D-Ribofuranose in the cytosol. Guanosine ribohydrolase (EC 3.2.2.1), encoded by sag:SAG0528.
- Guanine + PRPP → PPi + H+ + GMP in the cytosol. Diphosphate 5-Phospho-Alpha-D-Ribosyltransferase (EC 2.4.2.22, 2.4.2.7, 2.4.2.8), encoded by sag:SAG0015 or syf:Synpcc7942_2454 or jep:BW721_03230 or sag:SAG1086 or sag:SAG1205.
- NADPH + 2 H+ + GMP → NADP + NH3 + IMP in the cytosol. Inosine-5'-Phosphate:Nadp+ Oxidoreductase (Aminating) (EC 1.6.6.8, 1.7.1.7), encoded by san:gbs1154.
- Guanine + deoxyribose-1-phosphate → Phosphate + Deoxyguanosine in the cytosol. Deoxyguanosine:orthophosphate ribosyltransferase (EC 2.4.2.1, 2.4.2.4), encoded by sagm:BSA_12590 or sag:SAG1178.
- Guanine + Ribose 1-phosphate → Phosphate + Guanosine in the cytosol. Purine Nucleoside Phosphorylase (EC 2.4.2.1, 2.4.2.15), encoded by sagm:BSA_12590 or sag:SAG1178.
- H2O + Adenosine ⇌ Adenine + beta-D-Ribofuranose in the cytosol. N-Ribosyladenine Ribohydrolase (EC 3.2.2.1, 3.2.2.7), encoded by sag:SAG0528.
- Adenine + PRPP → PPi + AMP + H+ in the cytosol. ADENPRIBOSYLTRAN-RXN (EC 2.4.2.7, 2.4.2.8), encoded by sag:SAG0015 or syf:Synpcc7942_2454 or sag:SAG1205.
- Phosphate + Adenosine ⇌ Adenine + Ribose 1-phosphate in the cytosol. Purine Nucleoside Phosphorylase (EC 2.4.2.1), encoded by sagm:BSA_12590 or sag:SAG1178.
- Adenine + deoxyribose-1-phosphate → Phosphate + Deoxyadenosine in the cytosol. Deoxyadenosine:orthophosphate ribosyltransferase (EC 2.4.2.1), encoded by sagm:BSA_12590 or sag:SAG1178.
- ATP + Deoxyadenosine ⇌ ADP + H+ + dAMP in the cytosol. ATP:deoxyadenosine 5'-phosphotransferase (EC 2.7.1.76), encoded by ldb:Ldb2196.
- dAMP + H2O → Deoxyadenosine + Phosphate in the cytosol. 2'-Deoxyadenosine 5'-monophosphate phosphohydrolase (EC 3.1.3.5), encoded by llm:llmg_0192 or bih:BIP78_1623 or sagm:BSA_14120 or paee:R70331_06225.
- H2O + H+ + Deoxyadenosine ⇌ NH3 + Deoxyinosine in the cytosol. Deoxyadenosine Aminohydrolase (EC 3.5.4.4), encoded by sag:SAG0538.
- HYXN + Ribose 1-phosphate → Phosphate + Inosine in the cytosol. Inosine:Phosphate Alpha-D-Ribosyltransferase (EC 2.4.2.1, 2.4.2.15), encoded by sagm:BSA_12590 or sag:SAG1178.
- H2O + H+ + Adenosine ⇌ NH3 + Inosine in the cytosol. Adenosine Deaminase (EC 3.5.4.4), encoded by sag:SAG0538.
- XAN + Ribose 1-phosphate → Phosphate + Xanthosine in the cytosol. Xanthosine:Orthophosphate Ribosyltransferase (EC 2.4.2.-, 2.4.2.1), encoded by sagm:BSA_12590 or sag:SAG1178.
- H2O + Xanthosine ⇌ D-Ribose + XAN in the cytosol. RXN0-363 (EC 3.2.2.1, 3.2.2.8), encoded by sag:SAG0528.
- XAN + PRPP → PPi + H+ + XMP in the cytosol. Xmp:Pyrophosphate Phosphoribosyltransferase (EC 2.4.2.22, 2.4.2.8), encoded by sag:SAG0015 or jep:BW721_03230 or sag:SAG1086.
- H2O + ATP + L-Glutamine + XMP → PPi + AMP + L-Glutamate + 3 H+ + GMP in the cytosol. GMP synthase (EC 6.3.5.2), encoded by chv:CHELV3228_0390 or sag:SAG0967.
- H2O + XMP → Xanthosine + Phosphate in the cytosol. Xanthosine 5'-Phosphate Phosphohydrolase (EC 3.1.3.5), encoded by llm:llmg_0192 or bih:BIP78_1623 or sagm:BSA_14120 or paee:R70331_06225.
- HYXN + deoxyribose-1-phosphate → Deoxyinosine + Phosphate in the cytosol. Deoxyinosine:orthophosphate ribosyltransferase (EC 2.4.2.1, 2.4.2.4), encoded by sagm:BSA_12590 or sag:SAG1178.
- APS + PPi → Sulfate + ATP in the cytosol. Sulfate Adenylyltransferase (EC 2.7.7.4), encoded by xau:Xaut_1400 or cfm:BJL90_12025 or gur:Gura_3828 or rpd:RPD_1153 or mym:A176_004709 or fer:FNB15_04195.
- ATP + APS ⇌ 3-phosphoadenylylsulfate + ADP + H+ in the cytosol. Adenylylsulfate Kinase (EC 2.7.1.25), encoded by xau:Xaut_1400 or cfm:BJL90_12025 or gur:Gura_3828 or rpd:RPD_1153 or mym:A176_004709 or fer:FNB15_04195.
- ATP + GTP ⇌ Guanosine 5'-triphosphate,3'-diphosphate + AMP + 2 H+ in the cytosol. Gtp Diphosphokinase (EC 2.7.6.5), encoded by san:gbs1399 or sag:SAG1940 or sag:SAG1095 or lai:LAC30SC_07970.
- H2O + Guanosine 5'-triphosphate,3'-diphosphate → Phosphate + H+ + Guanosine 3',5'-bis(diphosphate) in the cytosol. Guanosine-5'-Triphosphate,3'-Diphosphate Pyrophosphatase (EC 3.6.1.11, 3.6.1.40), encoded by tav:G4V39_10830.
- Guanosine 3',5'-bis(diphosphate) + H2O → PPi + GDP in the cytosol. Guanosine-3',5'-bis(diphosphate) 3'-pyrophosphohydrolase (EC 3.1.7.2), encoded by sag:SAG1940.
- H2O + AMP → Adenosine + Phosphate in the cytosol. 5'-Nucleotidase (EC 3.1.3.5), encoded by llm:llmg_0192 or bih:BIP78_1623 or sagm:BSA_14120 or paee:R70331_06225.
- ADP + 2 H+ + Carbamoylphosphate → ATP + CO2 + NH3 in the cytosol. ATP:carbamate phosphotransferase (EC 2.7.2.2), encoded by sags:SaSA20_1764 or sagm:BSA_21150.
- XTP + H2O → PPi + 2 H+ + XMP in the cytosol. XTP pyrophosphohydrolase (EC 3.6.1.-, 3.6.1.19, 3.6.1.66), encoded by ntr:B0W44_04475 or sag:SAG1599.
- H2O + GTP → PPi + 2 H+ + GMP in the cytosol. GTP diphosphohydrolase (diphosphate-forming) (EC 3.6.1.19, 3.6.1.8), encoded by ntr:B0W44_04475 or sag:SAG1599.
- ADPribose + H2O → AMP + 2 H+ + ribose-5-phosphate in the cytosol. Adp-Ribose Pyrophosphatase (EC 3.6.1.-, 3.6.1.13, 3.6.1.21), encoded by sula:BFU36_10370 or sag:SAG1537.
- ATP + APS → AppppA + Sulfate + H+ in the cytosol. APS:ATP adenylyltransferase (EC 2.7.7.53), encoded by paeq:R50912_01205 or cef:CE0265.
- ATP + ADP → Phosphate + H+ + AppppA in the cytosol. ADP:ATP adenylyltransferase (EC 2.7.7.53), encoded by paeq:R50912_01205 or cef:CE0265.
- PPi → ATP in the cytosol. AMP polynucleotidylexotransferase (EC 2.7.7.19, 2.7.7.48, 2.7.7.6), encoded by coo:CCU_27490 or sags:SaSA20_0104 or sag:SAG0314 or sag:SAG0084 or sag:SAG0161 or sagm:BSA_2170.
- PPi → GTP in the cytosol. Gtp:Rna Guanylyltransferase (Dna-Directed) (EC 2.7.7.48, 2.7.7.6), encoded by coo:CCU_27490 or sags:SaSA20_0104 or sag:SAG0314 or sag:SAG0084 or sag:SAG0161 or sagm:BSA_2170.
- 2',3'-Cyclic GMP + H2O ⇌ Gp + H+ in the cytosol. 2',3'-Cyclic GMP 3'-nucleotidohydrolase (EC 3.1.4.16), encoded by sagm:BSA_19580.
- H2O + Gp → Phosphate + Guanosine in the cytosol. 3'-nucleotidase (GMP) (EC 3.1.3.6), encoded by sagm:BSA_19580.
- 2',3'-Cyclic AMP + H2O ⇌ 3'-AMP + H+ in the cytosol. 2',3'-Cyclic AMP 3'-nucleotidohydrolase (EC 3.1.4.16), encoded by sagm:BSA_19580.
- H2O + 3'-AMP → Phosphate + Adenosine in the cytosol. 3'-Adenosine monophosphate phosphohydrolase (EC 3.1.3.6), encoded by sagm:BSA_19580.
- H2O + ATP → ADP + Phosphate + H+ in the cytosol. 3.6.4.9-RXN (EC 3.6.1.15, 3.6.1.3, 3.6.1.5), encoded by saf:SULAZ_1426 or dwd:DSCW_48280 or sag:SAG0385 or gfo:GFO_1184.
- ATP + IDP ⇌ ADP + ITP in the cytosol. ATP:IDP phosphotransferase (EC 2.7.4.6), encoded by sag:SAG0905.
- ITP + H2O → PPi + 2 H+ + IMP in the cytosol. Inosine 5'-triphosphate pyrophosphohydrolase (EC 3.6.1.-, 3.6.1.19, 3.6.1.8), encoded by ntr:B0W44_04475 or sag:SAG1599.
- →. ATP:ADP phosphatransferase, encoded by sag:SAG0905. Closed in the default model.
- ATP + GDP ⇌ ADP + GTP in the cytosol. Gdp Phosphotransferase (EC 2.7.4.6), encoded by sag:SAG0905.
- dIDP + ATP ⇌ dITP + ADP in the cytosol. Atp:Didp Phosphotransferase (EC 2.7.4.6), encoded by sag:SAG0905.
- dITP + H2O → dIMP + PPi + 2 H+ in the cytosol. 2'-Deoxyinosine-5'-triphosphate pyrophosphohydrolase (EC 3.6.1.-, 3.6.1.19), encoded by ntr:B0W44_04475 or sag:SAG1599.
- Urate + NADH + O2 + H+ → 5-Hydroxyisourate + H2O + NAD in the cytosol. Urate,Nadh:Oxygen Oxidoreductase (5-Hydroxyisourate Forming) (EC 1.14.13.113), encoded by kgy:EHF36_08190.
- ATP + AMP + H+ ⇌ 2 ADP in the cytosol. Adenylokinase (EC 2.7.4.3), encoded by sag:SAG0079.
- 5'-Phosphoribosyl-4-carboxy-5-aminoimidazole → H+ + 5-phosphoribosyl-5-carboxyaminoimidazole in the cytosol. 5-carboxyamino-1-(5-phospho-D-ribosyl)imidazole carboxymutase (EC 5.4.99.18), encoded by sag:SAG0044.
- ATP + L-Aspartate + 5'-Phosphoribosyl-4-carboxy-5-aminoimidazole → ADP + Phosphate + 2 H+ + SAICAR in the cytosol. Phosphoribosylaminoimidazole-Succinocarboxamide Synthetase (EC 6.3.2.6), encoded by san:gbs0023.
- H2O + L-Glutamine + PRPP → 5-Phosphoribosylamine + PPi + L-Glutamate + H+ in the cytosol. Glutamine Ribosylpyrophosphate 5-Phosphate Amidotransferase (EC 2.4.2.14), encoded by san:gbs0025.
- ATP + Glycine + 5-Phosphoribosylamine → ADP + Phosphate + H+ + GAR in the cytosol. Phosphoribosylglycinamide Synthetase (EC 6.3.4.13), encoded by sag:SAG0043.

Genes: sag:SAG0787, sag:SAG0389, san:gbs1625, rbar:AWN76_001780, sak:SAK_1773, rrs:RoseRS_1899, sagm:BSA_19280, sag:SAG0828, sag:SAG0939, hcv:FTV88_1571, salq:SYNTR_2004, sak:SAK_1324, sag:SAG0002, epo:Epro_0972, sak:SAK_1838, chv:CHELV3228_0390, sag:SAG0967, cso:CLS_37830, sdq:SDSE167_0266, sak:SAK_0266, mtun:MTUNDRAET4_3141, arp:NIES39_E02730, dfl:DFE_0830, lfs:HFV01_24045, moc:BB934_28650, aba:Acid345_2395, rga:RGR602_CH00817, ter:Tery_3412, bof:FQV39_14950, sag:SAG0015, syf:Synpcc7942_2454, sag:SAG1205, jep:BW721_03230, sag:SAG1086, sag:SAG0313, xau:Xaut_1400, cfm:BJL90_12025, gur:Gura_3828, rpd:RPD_1153, mym:A176_004709, fer:FNB15_04195, san:gbs1399, sag:SAG1940, sag:SAG1095, lai:LAC30SC_07970, sage:EN72_02505, abi:Aboo_1160, sag:SAG0819, sag:SAG0418, jpo:G7058_09485, sagm:BSA_9060, llm:llmg_0192, bih:BIP78_1623, sagm:BSA_14120, paee:R70331_06225, sags:SaSA20_1764, sagm:BSA_21150, ntr:B0W44_04475, sag:SAG1599, sag:SAG0528, sula:BFU36_10370, sag:SAG1537, cst:CLOST_2257, san:gbs0026, bpro:PMF13cell1_05378, san:gbs0027, paeq:R50912_01205, cef:CE0265, coo:CCU_27490, sags:SaSA20_0104, sag:SAG0314, sag:SAG0084, sag:SAG0161, sagm:BSA_2170, sagm:BSA_19580, saf:SULAZ_1426, dwd:DSCW_48280, sag:SAG0385, gfo:GFO_1184, san:gbs0024, sagm:BSA_12590, sag:SAG1178, sag:SAG0905, sag:SAG2159, acf:AciM339_0729, mvu:Metvu_1243, sag:SAG0045, ldb:Ldb2196, sag:SAG0538, sag:SAG0941, kgy:EHF36_08190, sag:SAG0047, sag:SAG0079, sag:SAG0044, sag:SAG0030, tav:G4V39_10830, san:gbs0023, san:gbs0025, sag:SAG0043, san:gbs1154